One subsystem of AGORA2 Escherichia coli BCE006 MS 23, a genome-scale metabolic model of Escherichia coli BCE006 MS 23, version 2.01: 3 reactions and 2 genes.

1. 3-Hydroxy-OPC4-CoA :NAD+ Oxidoreductase
   3-Hydroxy-OPC4-CoA + NAD+ <-> 3-Oxo-OPC4-CoA + H+ + NADH  (cytosol)
   Genes: ECBCE006MS23_RS13080 or ECBCE006MS23_RS21580

2. 3-Hydroxy-OPC6-CoA:NAD+ Oxidoreductase
   3-Hydroxy-OPC6-CoA + NAD+ <-> 3-Oxo-OPC6-CoA + H+ + NADH  (cytosol)
   Genes: ECBCE006MS23_RS13080 or ECBCE006MS23_RS21580

3. 3-Hydroxy-OPC8-CoA:NAD+ Oxidoreductase
   3-Hydroxy-OPC8-CoA + NAD+ <-> 3-Oxo-OPC8-CoA + H+ + NADH  (cytosol)
   Genes: ECBCE006MS23_RS13080 or ECBCE006MS23_RS21580

Genes: ECBCE006MS23_RS13080, ECBCE006MS23_RS21580

Subsystem: Fatty acid biosynthesis